Biosynthesis of unsaturated fatty acids in Nautilia profundicola (strain ATCC BAA-1463 / DSM 18972 / AmH)
Subsystem of Path2Models BMID000000140981, a genome-scale metabolic model of Nautilia profundicola (strain ATCC BAA-1463 / DSM 18972 / AmH). It holds 6 reactions and 6 genes.
The model assigns no subsystems; reactions are grouped by the KEGG pathway of their KEGG reaction, so a group may be only a fragment of its pathway. Arrows are two-way because the pipeline did not curate directions.

1. R07765 (MNXR1839_i), EC 1.3.1.93
   H(+) + NADH(2-) + (2E)-Octadecenoyl-[acp] <=> Octadecanoyl-[acyl-carrier protein] + NAD(+)  (intracellular)
   Genes: NAMH_0465

2. R07764 (MNXR148_i), EC 4.2.1.134
   H2O + (2E)-Octadecenoyl-[acp] <=> 3-Hydroxyoctadecanoyl-[acp]  (intracellular)
   Genes: NAMH_0037

3. R07763 (MNXR192_i), EC 1.1.1.100
   H(+) + 3-Oxostearoyl-[acp] + NADPH <=> 3-Hydroxyoctadecanoyl-[acp] + NADP(+)  (intracellular)
   Genes: NAMH_0292 or NAMH_1600

4. R07759 (MNXR60504_i), EC 1.1.1.-, 1.1.1.211, 1.1.1.330
   H(+) + 3-oxooctadecanoyl-CoA(4-) + NADPH <=> 3-hydroxyoctadecanoyl-CoA(4-) + NADP(+)  (intracellular)
   Genes: NAMH_0292 or NAMH_1600

5. R07762 (MNXR36453_i), EC 2.3.1.179, 2.3.1.199, 2.3.1.41
   CO(2) + 3-Oxostearoyl-[acp] + holo-[acyl-carrier protein] <=> carboxyacetyl-[acyl-carrier protein] + palmitoyl-[acyl-carrier protein]  (intracellular)
   Genes: NAMH_0294

6. Palmitoyl-CoA hydrolase (MNXR1988_i), EC 3.1.2.2, 3.1.2.22
   H2O + palmitoyl-CoA <=> H(+) + palmitate + CoA  (intracellular)
   Genes: NAMH_1365